Phosphatidylethanolamine Biosynthesis PE(18:2(9Z,12Z)/18:2(9Z,12Z)) (SMP0082439, PW083457)

Organism: Bos taurus
Category: Metabolite Pathway / Metabolic
Propagated by homology from SMP0015295

Reactions:
1. PC(18:2(9Z,12Z)/18:2(9Z,12Z)) + L-Serine => Choline + PS(18:2(9Z,12Z)/18:2(9Z,12Z)); catalysed by Phosphatidylserine synthase 1 (PTDSS1); EC 2.7.8.-
2. Transport: PS(18:2(9Z,12Z)/18:2(9Z,12Z)) [Endoplasmic Reticulum Membrane] => PS(18:2(9Z,12Z)/18:2(9Z,12Z)) [Mitochondrial Inner Membrane]
3. PS(18:2(9Z,12Z)/18:2(9Z,12Z)) => Carbon dioxide + PE(18:2(9Z,12Z)/18:2(9Z,12Z)); catalysed by Phosphatidylserine decarboxylase proenzyme, mitochondrial (PISD)
4. Transport: PE(18:2(9Z,12Z)/18:2(9Z,12Z)) [Endoplasmic Reticulum Membrane] => PE(18:2(9Z,12Z)/18:2(9Z,12Z)) [Mitochondrial Inner Membrane]
5. Ethanolamine + Adenosine triphosphate => Adenosine diphosphate + Hydrogen Ion + O-Phosphoethanolamine; catalysed by Choline kinase alpha (CHKA); EC 2.7.1.82
6. Cytidine triphosphate + O-Phosphoethanolamine => CDP-Ethanolamine + Pyrophosphate; catalysed by Ethanolamine-phosphate cytidylyltransferase (PCYT2); EC 2.7.7.14
7. DG(18:2(9Z,12Z)/18:2(9Z,12Z)/0:0) + CDP-Ethanolamine => Cytidine monophosphate + PE(18:2(9Z,12Z)/18:2(9Z,12Z)); catalysed by Ethanolaminephosphotransferase 1 (SELENOI)

Linked pathways:
Phosphatidylcholine Biosynthesis via PC(18:2(9Z,12Z)/18:2(9Z,12Z))

Proteins:
Phosphatidylserine decarboxylase proenzyme, mitochondrial (PISD, Q58DH2); Ethanolamine-phosphate cytidylyltransferase (PCYT2, Q5EA75); Choline kinase alpha (CHKA, F1MI39); Phosphatidylserine synthase 1 (PTDSS1, Q2KHY9); Ethanolaminephosphotransferase 1 (SELENOI, Q17QM4)

Metabolites:
Adenosine diphosphate; Adenosine triphosphate; CDP-Ethanolamine; Carbon dioxide; Choline; Cytidine monophosphate; Cytidine triphosphate; DG(18:2(9Z,12Z)/18:2(9Z,12Z)/0:0); Ethanolamine; Hydrogen Ion; L-Serine; O-Phosphoethanolamine; PC(18:2(9Z,12Z)/18:2(9Z,12Z)); PE(18:2(9Z,12Z)/18:2(9Z,12Z)); PS(18:2(9Z,12Z)/18:2(9Z,12Z)); Pyrophosphate

Description:
Phosphatidylethanolamines (PE) are a class of phospholipids that incorporate a phosphoric acid headgroup into a diacylglycerol backbone. They are the second most abundant phospholipid in eukaryotic cell membranes, and contrary to phosphatidylcholine, it is concentrated with phosphatidylserine in the cell membrane's inner leaflet. In the visualization, all enzymes that are dark green in colour are membrane-localized. The first pathway synthesizes phosphatidylethanolamine from ethanolamine via the Kennedy pathway. First, the cytosol-localized enzyme choline/ethanolamine kinase catalyzes the conversion of choline into phosphocholine. Second, choline-phosphate cytidylyltransferase, localized to the endoplasmic reticulum membrane, catalyzes the conversion of phosphocholine to CDP-choline. Last, choline/ethanolaminephosphotransferase catalyzes phosphatidylcholine biosynthesis from CDP-choline. It requires either magnesium or manganese ions as cofactors. Phosphatidylethanolamine is also synthesized from phosphatidylserine at the mitochondrial inner membrane by phosphatidylserine decarboxylase. Phosphatidylserine, itself, is synthesized using a base-exchange reaction with phosphatidylcholine. This reaction is catalyzed by phosphatidylserine synthase which is located in the endoplasmic reticulum membrane.

References:
PMID 19393038, PMID 16305752, PMID 6859873